# Fatty acid metabolism - Anabaena sp. YBS01
KEGG pathway ann01212
Organism: Anabaena sp. YBS01 (Prokaryotes > Bacteria > Cyanobacteriota > Anabaena)
The steps and any description are KEGG's general ones. This genome's genes are matched to them by orthology.
Only part of this genome's gene assignments is listed here.
Class: Pathway map

## Fatty acid biosynthesis, elongation (module M00083, complete in this genome)
1. Acetyl-[acyl-carrier protein] + Malonyl-[acyl-carrier protein] => Acetoacetyl-[acp]. Reaction R04355.
2. Acetoacetyl-[acp] => (3R)-3-Hydroxybutanoyl-[acyl-carrier protein]. Reaction R04533.
3. (3R)-3-Hydroxybutanoyl-[acyl-carrier protein] => But-2-enoyl-[acyl-carrier protein]. (3R)-3-Hydroxybutanoyl-[acyl-carrier protein] <=> But-2-enoyl-[acyl-carrier protein] + H2O (R04428, EC 4.2.1.59). Catalysed by 3-hydroxyacyl-[acyl-carrier-protein] dehydratase: fabZ (EH233_24160).
4. But-2-enoyl-[acyl-carrier protein] => Butyryl-[acp]. Butyryl-[acp] + NAD+ <=> But-2-enoyl-[acyl-carrier protein] + NADH + H+ (R04429, EC 1.3.1.9). Catalysed by enoyl-[acyl-carrier protein] reductase I: fabI (EH233_24490). Alternatively: Butyryl-[acp] + NADP+ <=> But-2-enoyl-[acyl-carrier protein] + NADPH + H+ (R04430, EC 1.3.1.10). Catalysed by enoyl-[acyl-carrier protein] reductase I: fabI.
5. Butyryl-[acp] + Malonyl-[acyl-carrier protein] => 3-Oxohexanoyl-[acp]. Reaction R04952.
6. 3-Oxohexanoyl-[acp] => (3R)-3-Hydroxyhexanoyl-[acyl-carrier protein]. Reaction R04953.
7. (3R)-3-Hydroxyhexanoyl-[acyl-carrier protein] => trans-Hex-2-enoyl-[acp]. (3R)-3-Hydroxyhexanoyl-[acyl-carrier protein] <=> trans-Hex-2-enoyl-[acp] + H2O (R04954, EC 4.2.1.59). Catalysed by 3-hydroxyacyl-[acyl-carrier-protein] dehydratase: fabZ.
8. trans-Hex-2-enoyl-[acp] => Hexanoyl-[acp]. Hexanoyl-[acp] + NAD+ <=> trans-Hex-2-enoyl-[acp] + NADH + H+ (R04955, EC 1.3.1.9). Catalysed by enoyl-[acyl-carrier protein] reductase I: fabI. Alternatively: Hexanoyl-[acp] + NADP+ <=> trans-Hex-2-enoyl-[acp] + NADPH + H+ (R04956, EC 1.3.1.10). Catalysed by enoyl-[acyl-carrier protein] reductase I: fabI.
9. Hexanoyl-[acp] + Malonyl-[acyl-carrier protein] => 3-Oxooctanoyl-[acp]. Reaction R04957.
10. 3-Oxooctanoyl-[acp] => (3R)-3-Hydroxyoctanoyl-[acyl-carrier protein]. Reaction R04536.
11. (3R)-3-Hydroxyoctanoyl-[acyl-carrier protein] => trans-Oct-2-enoyl-[acp]. (3R)-3-Hydroxyoctanoyl-[acyl-carrier protein] <=> trans-Oct-2-enoyl-[acp] + H2O (R04537, EC 4.2.1.59). Catalysed by 3-hydroxyacyl-[acyl-carrier-protein] dehydratase: fabZ.
12. trans-Oct-2-enoyl-[acp] => Octanoyl-[acp]. Octanoyl-[acp] + NAD+ <=> trans-Oct-2-enoyl-[acp] + NADH + H+ (R04958, EC 1.3.1.9). Catalysed by enoyl-[acyl-carrier protein] reductase I: fabI. Alternatively: Octanoyl-[acp] + NADP+ <=> trans-Oct-2-enoyl-[acp] + NADPH + H+ (R04959, EC 1.3.1.10). Catalysed by enoyl-[acyl-carrier protein] reductase I: fabI.
13. Octanoyl-[acp] + Malonyl-[acyl-carrier protein] => 3-Oxodecanoyl-[acp]. Reaction R04960.
14. 3-Oxodecanoyl-[acp] => (3R)-3-Hydroxydecanoyl-[acyl-carrier protein]. Reaction R04534.
15. (3R)-3-Hydroxydecanoyl-[acyl-carrier protein] => trans-Dec-2-enoyl-[acp]. (3R)-3-Hydroxydecanoyl-[acyl-carrier protein] <=> trans-Dec-2-enoyl-[acp] + H2O (R04535, EC 4.2.1.59). Catalysed by 3-hydroxyacyl-[acyl-carrier-protein] dehydratase: fabZ.
16. trans-Dec-2-enoyl-[acp] => Decanoyl-[acp]. Decanoyl-[acp] + NAD+ <=> trans-Dec-2-enoyl-[acp] + NADH + H+ (R04961, EC 1.3.1.9). Catalysed by enoyl-[acyl-carrier protein] reductase I: fabI. Alternatively: Decanoyl-[acp] + NADP+ <=> trans-Dec-2-enoyl-[acp] + NADPH + H+ (R04962, EC 1.3.1.10). Catalysed by enoyl-[acyl-carrier protein] reductase I: fabI.
17. Decanoyl-[acp] + Malonyl-[acyl-carrier protein] => 3-Oxododecanoyl-[acp]. Reaction R04963.
18. 3-Oxododecanoyl-[acp] => (3R)-3-Hydroxydodecanoyl-[acyl-carrier protein]. Reaction R04964.
19. (3R)-3-Hydroxydodecanoyl-[acyl-carrier protein] => trans-Dodec-2-enoyl-[acp]. (3R)-3-Hydroxydodecanoyl-[acyl-carrier protein] <=> trans-Dodec-2-enoyl-[acp] + H2O (R04965, EC 4.2.1.59). Catalysed by 3-hydroxyacyl-[acyl-carrier-protein] dehydratase: fabZ.
20. trans-Dodec-2-enoyl-[acp] => Dodecanoyl-[acyl-carrier protein]. Dodecanoyl-[acyl-carrier protein] + NAD+ <=> trans-Dodec-2-enoyl-[acp] + NADH + H+ (R04724, EC 1.3.1.9). Catalysed by enoyl-[acyl-carrier protein] reductase I: fabI. Alternatively: Dodecanoyl-[acyl-carrier protein] + NADP+ <=> trans-Dodec-2-enoyl-[acp] + NADPH + H+ (R04725, EC 1.3.1.10). Catalysed by enoyl-[acyl-carrier protein] reductase I: fabI.
21. Dodecanoyl-[acyl-carrier protein] + Malonyl-[acyl-carrier protein] => 3-Oxotetradecanoyl-[acp]. Reaction R04726.
22. 3-Oxotetradecanoyl-[acp] => (3R)-3-Hydroxytetradecanoyl-[acyl-carrier protein]. Reaction R04566.
23. (3R)-3-Hydroxytetradecanoyl-[acyl-carrier protein] => trans-Tetradec-2-enoyl-[acp]. (3R)-3-Hydroxytetradecanoyl-[acyl-carrier protein] <=> trans-Tetradec-2-enoyl-[acp] + H2O (R04568, EC 4.2.1.59). Catalysed by 3-hydroxyacyl-[acyl-carrier-protein] dehydratase: fabZ.
24. trans-Tetradec-2-enoyl-[acp] => Tetradecanoyl-[acp]. Tetradecanoyl-[acp] + NAD+ <=> trans-Tetradec-2-enoyl-[acp] + NADH + H+ (R04966, EC 1.3.1.9). Catalysed by enoyl-[acyl-carrier protein] reductase I: fabI. Alternatively: Tetradecanoyl-[acp] + NADP+ <=> trans-Tetradec-2-enoyl-[acp] + NADPH + H+ (R04967, EC 1.3.1.10). Catalysed by enoyl-[acyl-carrier protein] reductase I: fabI.
25. Tetradecanoyl-[acp] + Malonyl-[acyl-carrier protein] => 3-Oxohexadecanoyl-[acp]. Reaction R04968.
26. 3-Oxohexadecanoyl-[acp] => (3R)-3-Hydroxypalmitoyl-[acyl-carrier protein]. Reaction R04543.
27. (3R)-3-Hydroxypalmitoyl-[acyl-carrier protein] => trans-Hexadec-2-enoyl-[acp]. (3R)-3-Hydroxypalmitoyl-[acyl-carrier protein] <=> trans-Hexadec-2-enoyl-[acp] + H2O (R04544, EC 4.2.1.59). Catalysed by 3-hydroxyacyl-[acyl-carrier-protein] dehydratase: fabZ.
28. trans-Hexadec-2-enoyl-[acp] => Hexadecanoyl-[acp]. Hexadecanoyl-[acp] + NAD+ <=> trans-Hexadec-2-enoyl-[acp] + NADH + H+ (R04969, EC 1.3.1.9). Catalysed by enoyl-[acyl-carrier protein] reductase I: fabI. Alternatively: Hexadecanoyl-[acp] + NADP+ <=> trans-Hexadec-2-enoyl-[acp] + NADPH + H+ (R04970, EC 1.3.1.10). Catalysed by enoyl-[acyl-carrier protein] reductase I: fabI.

## Fatty acid biosynthesis, initiation (module M00082, partly present)
1. Acetyl-CoA => Malonyl-CoA. ATP + Acetyl-CoA + HCO3- <=> ADP + Orthophosphate + Malonyl-CoA (R00742, EC 6.4.1.2). Catalysed by acetyl-CoA carboxylase, biotin carboxylase subunit: accC (EH233_22540); acetyl-CoA carboxylase biotin carboxyl carrier protein: accB (EH233_23015).
2. Malonyl-CoA => Malonyl-[acyl-carrier protein]. Malonyl-CoA + Acyl-carrier protein <=> CoA + Malonyl-[acyl-carrier protein] (R01626, EC 2.3.1.39). Catalysed by [acyl-carrier-protein] S-malonyltransferase: fabD (EH233_14355).
3. From the substrate of step 1: Acetyl-CoA => Acetyl-[acyl-carrier protein]. Reaction R01624.
4. Acetyl-[acyl-carrier protein] + Malonyl-[acyl-carrier protein] => Acetoacetyl-[acp]. Reaction R04355.
  Alternative to steps 3-4: Acetyl-CoA + Malonyl-[acyl-carrier protein] => Acetoacetyl-[acp]. Acetyl-CoA + Malonyl-[acyl-carrier protein] <=> Acetoacetyl-[acp] + CoA + CO2 (R10707, EC 2.3.1.180). Catalysed by 3-oxoacyl-[acyl-carrier-protein] synthase III: EH233_14360.

## Further reactions
  (3R)-3-Hydroxyoctadecanoyl-[acyl-carrier protein] => (2E)-Octadecenoyl-[acp]. (3R)-3-Hydroxyoctadecanoyl-[acyl-carrier protein] <=> (2E)-Octadecenoyl-[acp] + H2O (R07764, EC 2.3.1.-, 4.2.1.-). Catalysed by 3-hydroxyacyl-[acyl-carrier-protein] dehydratase: fabZ.
  (2E)-Octadecenoyl-[acp] => Octadecanoyl-[acyl-carrier protein]. (2E)-Octadecenoyl-[acp] + NADH + H+ <=> Octadecanoyl-[acyl-carrier protein] + NAD+ (R07765, EC 1.3.1.9). Catalysed by enoyl-[acyl-carrier protein] reductase I: fabI.

## Modules complete in this genome
  Fatty acid biosynthesis, elongation (M00083)
